2015_09_22 (marichards/methanococcus): Methionine Salvage
Organism: an organism or community that the file does not name
4 reactions and 4 genes.

1. 5'-Methylthioadenosine:orthophosphate (rxn01022[c0]), EC 2.4.2.28
   H+ + Phosphate + 5-Methylthioadenosine <=> Adenine + methylthioribose-1-phosphate  (cytosol)
   Genes: mmp0185

2. 5-Methylthio-5-deoxy-D-ribose-1-phosphate ketol-isomerase (rxn03057[c0]), EC 5.3.1.23
   methylthioribose-1-phosphate <=> methylthioribulose-1-phosphate  (cytosol)
   Genes: mmp1618

3. S-Methyl-5-thio-D-ribulose-1-phosphate hydro-lyase (rxn05104[c0]), EC 4.2.1.109
   methylthioribulose-1-phosphate => H2O + 2,3-diketo5-methylthio-1-phosphopentane  (cytosol)
   Genes: mmp1187

4. 2-keto-4-methylthiobutyrate transamination (rxn05108[c0]), EC 2.6.1.5, 2.6.1.57
   L-Glutamate + 4-methylthio 2-oxobutyrate => L-Methionine + 2-Oxoglutarate  (cytosol)
   Genes: mmp1527

Genes: mmp0185, mmp1618, mmp1527, mmp1187